Clostridium_perfringens_ATCC_13124_SEED_model (Waschina/gapseqEval): Naphthalene degradation
Organism: Clostridium perfringens ATCC 13124
8 reactions and 4 genes.
The model file names no subsystems; reactions are grouped by the subsystem or pathway that their identifiers have in BiGG, VMH, KEGG or MetaCyc, so a group may be only a fragment of its pathway.

reaction | equation | compartment | EC | gene rule | PMID
rxn04723 | H2O + NAD + 3-Methylsalicylaldehyde <=> NADH + 2 H+ + 3-Methylsalicylate | cytosol_0 | 1.2.1.- | fig|195103.10.peg.2100 | -
rxn04712 | Fumarate + 2-Methylnaphthalene => Naphthyl-2-methyl-succinic acid | cytosol_0 | 4.1.99.- | fig|195103.10.peg.693 | -
2 naphthylmethanol NAD plus oxidoreductase | NAD + (2-Naphthyl)methanol <=> NADH + H+ + 2-Naphthaldehyde | cytosol_0 | 1.1.1.1 | fig|195103.10.peg.2735 or fig|195103.10.peg.430 | -
rxn04737 | H2O + NAD + 2-Naphthaldehyde <=> NADH + 2 H+ + 2-Naphthoic acid | cytosol_0 | 1.2.1.- | fig|195103.10.peg.2100 | -
salicylaldehyde:NAD+ oxidoreductase | H2O + NAD + Salicylaldehyde <=> NADH + 2 H+ + SALC | cytosol_0 | 1.2.1.-, 1.2.1.65 | fig|195103.10.peg.2100 | -
1 hydroxymethylnaphthalene NAD plus oxidoreductase | NAD + 1-Naphthalenemethanol <=> NADH + H+ + 1-Naphthaldehyde | cytosol_0 | 1.1.1.1 | fig|195103.10.peg.430 or fig|195103.10.peg.2735 | -
rxn04727 | H2O + NAD + 1-Naphthaldehyde <=> NADH + 2 H+ + 1-Naphthoic acid | cytosol_0 | 1.2.1.- | fig|195103.10.peg.2100 | -
rxn04744 | H2O + NAD + 4-Hydroxymethylsalicylaldehyde <=> NADH + 2 H+ + 4-Hydroxymethylsalicylate | cytosol_0 | 1.2.1.- | fig|195103.10.peg.2100 | -

Genes: fig|195103.10.peg.2100, fig|195103.10.peg.693, fig|195103.10.peg.2735, fig|195103.10.peg.430